Terpenoid backbone biosynthesis in Gardnerella vaginalis
Subsystem of 2702.422 (emmamglass/bacterialvaginosis_interactions), a genome-scale metabolic model of Gardnerella vaginalis. It holds 9 reactions and 6 genes.
The model file names no subsystems; reactions are grouped by the subsystem or pathway that their identifiers have in BiGG, VMH, KEGG or MetaCyc, so a group may be only a fragment of its pathway.
Identifiers like tfr:BR63_04245 are KEGG genes, often of other species, which seem to stand in for this genome's matching genes.

- 1-Hydroxy-2-methyl-2-butenyl 4-diphosphate + NADH + H+ => H2O + NAD + DMAPP in the cytosol. (E)-4-hydroxy-3-methylbut-2-en-1-yl diphosphate reductase (EC 1.17.1.2), encoded by tfr:BR63_04245.
- Isopentenyldiphosphate <=> DMAPP in the cytosol. Isopentenylpyrophosphate Isomerase (EC 5.3.3.2), encoded by gvg:HMPREF0421_21151.
- Isopentenyldiphosphate + DMAPP => PPi + H+ + Geranyldiphosphate in the cytosol. (2E,6E)-farnesyl diphosphate synthetase (EC 2.5.1.1), encoded by gvg:HMPREF0421_20604.
- Geranyldiphosphate + Isopentenyldiphosphate => Farnesyldiphosphate + PPi + H+ in the cytosol. (2E,6E)-farnesyl diphosphate synthase (EC 2.5.1.10), encoded by gvg:HMPREF0421_20604.
- Isopentenyldiphosphate + Farnesyldiphosphate => Geranylgeranyl diphosphate + PPi + H+ in the cytosol. Trans,Trans-Farnesyl-Diphosphate:Isopentenyl-Diphosphate Farnesyltranstransferase (EC 2.5.1.29), encoded by gvg:HMPREF0421_20604.
- NADPH + H+ + 1-Hydroxy-2-methyl-2-butenyl 4-diphosphate => H2O + NADP + Isopentenyldiphosphate in the cytosol. (E)-4-hydroxy-3-methylbut-2-en-1-yl diphosphate reductase (EC 1.17.1.2), encoded by tfr:BR63_04245.
- trans,trans,cis-Geranylgeranyl diphosphate + 7 Isopentenyldiphosphate => Bactoprenyl diphosphate + 7 PPi + 7 H+ in the cytosol. Di-Trans,Poly-Cis-Decaprenyl-Diphosphate:Isopentenyl-Diphosphate (EC 2.5.1.31), encoded by gvg:HMPREF0421_20508.
- Mevalonic acid + 2 NAD + CoA <=> 2 NADH + 2 H+ + HMG-CoA in the cytosol. Hydroxymethylglutaryl-Coa Reductase (EC 1.1.1.88), encoded by gvg:HMPREF0421_21108.
- 5-diphosphomevalonate + ATP => Isopentenyldiphosphate + ADP + Phosphate + CO2 in the cytosol. Atp:(R)-5-Diphosphomevalonate Carboxy-Lyase (Adding Atp; Isopentenyl-Diphosphate-Forming) (EC 4.1.1.33), encoded by gvg:HMPREF0421_21152.